AGORA2 Escherichia coli 2 3916: Pyrimidine synthesis
Organism: Escherichia coli 2 3916
23 reactions and 22 genes.

reaction | equation | compartment | EC | gene rule | PMID
CBPS: Carbamoyl-Phosphate Synthase (Glutamine-Hydrolysing) | 2 ATP + L-glutamine + Water + Bicarbonate → 2 ADP + Carbamoyl phosphate + L-glutamate + 2 proton + hydrogenphosphate | cytosol | 6.3.5.5 | 869688.5.4157_4.peg or 869688.5.4158_1.peg | -
ASPCT: aspartate carbamoyltransferase | L-aspartate + Carbamoyl phosphate → N-Carbamoyl-L-aspartate + proton + hydrogenphosphate | cytosol | 2.1.3.2 | 869688.5.3725_5.peg | -
DHORTS: Dihydroorotase | (S)-dihydroorotate + Water ⇌ N-Carbamoyl-L-aspartate + proton | cytosol | 3.5.2.3 | 869688.5.215_6.peg | -
CTPS2: CTP Synthase (Glutamine) | ATP + L-glutamine + Water + UTP → ADP + CTP + L-glutamate + 2 proton + hydrogenphosphate | cytosol | 6.3.4.2 | 869688.5.3229_19.peg | -
DHORD2: dihydoorotic acid dehydrogenase (quinone8) | (S)-dihydroorotate + Ubiquinone-8 → Orotate + Ubiquinol-8 | cytosol | 1.3.5.2 | 869688.5.2412_12.peg | -
OROTPT: Orotidine-5-phosphate pyrophosphate phosphoribosyltransferase | Orotate + 5-Phospho-alpha-D-ribose 1-diphosphate → Orotidine 5-phosphate + Diphosphate | cytosol | 2.4.2.10 | 869688.5.5196_13.peg | -
OMPDC: Orotidine-5-Phosphate Decarboxylase | proton + Orotidine 5-phosphate → Carbon dioxide + UMP | cytosol | 4.1.1.23 | 869688.5.3618_14.peg | -
DHORD5: dihydroorotic acid (menaquinone-8) | (S)-dihydroorotate + Menaquinone 8 → Menaquinol 8 + Orotate | cytosol | 1.3.5.2 | 869688.5.2412_12.peg | -
URIK1: Uridine Kinase (ATP:Uridine) | ATP + Uridine → ADP + proton + UMP | cytosol | 2.7.1.213, 2.7.1.48 | EC23916_RS04500 or WP_001295424.1 or (WP_000808392.1 or EC23916_RS16885) | -
URIK10: cytidine kinase (dCTP:Cytidine) | Cytidine + dCTP → CMP + dCDP + proton | cytosol | 2.7.1.48 | EC23916_RS04500 or (WP_000808392.1 or EC23916_RS16885) | -
URIK11: cytidine kinase (dUTP:Cytidine) | Cytidine + dUTP → CMP + dUDP + proton | cytosol | 2.7.1.48 | EC23916_RS04500 or (WP_000808392.1 or EC23916_RS16885) | -
URIK12: cytidine kinase (dATP:Cytidine) | Cytidine + dATP → CMP + dADP + proton | cytosol | 2.7.1.48 | EC23916_RS04500 or (WP_000808392.1 or EC23916_RS16885) | -
URIK13: cytidine kinase (dGTP:Cytidine) | Cytidine + dGTP → CMP + dGDP + proton | cytosol | 2.7.1.48 | EC23916_RS04500 or (WP_000808392.1 or EC23916_RS16885) | -
URIK14: cytidine kinase (dTTP:Cytidine) | Cytidine + dTTP → CMP + dTDP + proton | cytosol | 2.7.1.48 | EC23916_RS04500 or (WP_000808392.1 or EC23916_RS16885) | -
URIK2: uridine kinase (GTP:Uridine) | GTP + Uridine → GDP + proton + UMP | cytosol | 2.7.1.48 | EC23916_RS04500 or WP_001295424.1 or (EC23916_RS16885 or WP_000808392.1) | -
URIK3: uridine kinase (ITP:Uridine) | ITP(3-) + Uridine → proton + IDP(3-) + UMP | cytosol | 2.7.1.48 | EC23916_RS04500 or WP_001295424.1 or (EC23916_RS16885 or WP_000808392.1) | -
URIK4: uridine kinase (UTP:Uridine) | Uridine + UTP → proton + UDP + UMP | cytosol | 2.7.1.48 | EC23916_RS04500 or (EC23916_RS16885 or WP_000808392.1) | -
URIK5: uridine kinase (dCTP:Uridine) | dCTP + Uridine → dCDP + proton + UMP | cytosol | 2.7.1.48 | EC23916_RS04500 or (EC23916_RS16885 or WP_000808392.1) | -
URIK6: uridine kinase (dUTP:Uridine) | dUTP + Uridine → dUDP + proton + UMP | cytosol | 2.7.1.48 | EC23916_RS04500 or (WP_000808392.1 or EC23916_RS16885) | -
URIK7: uridine kinase (dATP:Uridine) | dATP + Uridine → dADP + proton + UMP | cytosol | 2.7.1.48 | EC23916_RS04500 or (WP_000808392.1 or EC23916_RS16885) | -
URIK8: uridine kinase (dGTP:Uridine) | dGTP + Uridine → dGDP + proton + UMP | cytosol | 2.7.1.48 | EC23916_RS04500 or (EC23916_RS16885 or WP_000808392.1) | -
URIK9: uridine kinase (dTTP:Uridine) | dTTP + Uridine → dTDP + proton + UMP | cytosol | 2.7.1.48 | EC23916_RS04500 or (WP_000808392.1 or EC23916_RS16885) | -
YUMPS: yUMP synthetase | alpha-D-Ribose 5-phosphate + uracil ⇌ Water + Pseudouridine 5-phosphate | cytosol | 4.2.1.70 | (EC23916_RS24615 and EC23916_RS04085) or (EC23916_RS18900 and EC23916_RS21925 and EC23916_RS03295 and EC23916_RS28580 and (EC23916_RS15070 or WP_000079100.1) and (EC23916_RS01125 or WP_000846343.1)) | -